Cyanoamino acid metabolism in Helicobacter pylori (strain 908)
Subsystem of Path2Models BMID000000142640, a genome-scale metabolic model of Helicobacter pylori (strain 908). It holds 3 reactions and 2 genes.
The model assigns no subsystems; reactions are grouped by the KEGG pathway of their KEGG reaction, so a group may be only a fragment of its pathway. Arrows are two-way because the pipeline did not curate directions.

reaction | equation | compartment | EC | gene rule | PMID
MNXR2619_i: 5,10-Methylenetetrahydrofolate:glycine hydroxymethyltransferase | (6R)-5,10-methylenetetrahydrofolate + H2O + glycine <=> L-serine + (6S)-5,6,7,8-tetrahydrofolate | intracellular | 2.1.2.1 | hp908_0193 | -
MNXR41383_i: (5-Glutamyl)-peptide:amino-acid 5-glutamyltransferase | H2O + gamma-Glutamyl-beta-cyanoalanine <=> H(+) + 3-cyano-L-alaninate + L-glutamate | intracellular | 2.3.2.2 | hp908_1114 | -
MNXR59575_i: gamma-Glutamyl-beta-aminopropiononitrile amidohydrolase | H2O + gamma-glutamyl-beta-aminopropiononitrile <=> β-aminopropionitrile + L-glutamate | intracellular | 2.3.2.2 | hp908_1114 | -

Genes: hp908_0193, hp908_1114